Lysine degradation in an organism or community that the file does not name
Subsystem of S59_minglc_871_04-11-2021 (andreas-wagner-uzh/community-assembly-2022), a genome-scale metabolic model of an organism or community that the file does not name. It holds 8 reactions.
The model file names no subsystems; reactions are grouped by the subsystem or pathway that their identifiers have in BiGG, VMH, KEGG or MetaCyc, so a group may be only a fragment of its pathway.

reaction | equation | compartment | EC | gene rule | PMID
N6-(L-1,3-Dicarboxypropyl)-L-lysine:NAD+ oxidoreductase | H2O + NAD + Saccharopine <-> NADH + L-Glutamate + H+ + Allysine | cytosol | - | - | -
N6-Acetyl-L-lysine:2-oxoglutarate aminotransferase | 2-Oxoglutarate + N6-Acetyl-L-lysine <-> L-Glutamate + 2-Oxo-6-acetamidocaproate | cytosol | - | - | -
2,5-Diaminohexanoate:NAD+ oxidoreductase (deaminating) | H2O + NAD + 2,5-Diaminohexanoate <-> NADH + NH3 + H+ + 2-Amino-5-oxohexanoate | cytosol | - | - | -
Butanoyl-CoA:(acceptor) 2,3-oxidoreductase | NAD + btcoa <-> NADH + H+ + b2coa | cytosol | - | - | -
L-Lysine:oxygen oxidoreductase(deaminating) | H2O + O2 + L-Lysine -> NH3 + H2O2 + 2-Oxo-6-aminocaproate | cytosol | - | - | -
rxn00316 | Acetyl-CoA + L-Lysine <-> CoA + N6-Acetyl-L-lysine | cytosol | - | - | -
N6-Acyl-L-lysine amidohydrolase | H2O + N6-Acetyl-L-lysine -> Acetate + L-Lysine | cytosol | - | - | -
Acetyl-phosphate:L-lysine N6-acetyltransferase | L-Lysine + actp -> Phosphate + N6-Acetyl-L-lysine | cytosol | - | - | -